2_Group2_ENRICHMENT (AuReMe/MeneVal): glycogen biosynthesis I (from ADP-D-Glucose)
Organism: an organism or community that the file does not name
3 reactions and 4 genes.
The model file names no subsystems; reactions are grouped by the subsystem or pathway that their identifiers have in BiGG, VMH, KEGG or MetaCyc, so a group may be only a fragment of its pathway.

1. Glucose-1-phosphate adenylyltransferase (GLUC1PADENYLTRANS-RXN)
   H+ + ATP + α-D-glucopyranose 1-phosphate → diphosphate + ADP-α-D-glucose  (cytosol)
   Genes: (c4217) or (c2278)

2. Glycogen synthase (GLYCOGENSYN-RXN)
   ADP-α-D-glucose + a (1→4)-α-D-glucan ⇌ ADP + a (1→4)-α-D-glucan  (cytosol)
   Genes: c4216

3. 1,4-alpha-glucan branching enzyme (GLYCOGEN-BRANCH-RXN)
   a (1→4)-α-D-glucan → a glycogen  (cytosol)
   Genes: c4219

Genes: c4217, c2278, c4219, c4216